One subsystem of AGORA2 Haemophilus sputorum CCUG 13788, a genome-scale metabolic model of Haemophilus sputorum CCUG 13788, version 2.01: 9 reactions and 9 genes.
Reactions are grouped by the subsystem they have in other AGORA2 strains.

reaction | equation | compartment | EC | gene rule | PMID
tRNA uracil 4-sulfurtransferase | Adenylyl-[ThiS protein] + S-sulfanylcysteine-[IscS protein] + NADPH <-> AMP + HS-[IscS protein] + NADP+ + Thiocarboxy-[ThiS protein] | cytoplasm | - | 1035839.4.1432_20.peg | -
thiazole phosphate synthesis | ATP + L-cysteine + 1-deoxy-D-xylulose 5-phosphate + L-tyrosine -> 4-Hydroxy-benzyl alcohol + 4-Methyl-5-(2-phosphoethyl)-thiazole + L-alanine + AMP + CO2 + H2O + H+ + Diphosphate | cytoplasm | - | unknown genes and g.23371.CDS.1148 | -
thiamine-phosphate diphosphorylase | 2-Methyl-4-amino-5-hydroxymethylpyrimidine diphosphate + 4-Methyl-5-(2-phosphoethyl)-thiazole + H+ -> Diphosphate + Thiamin monophosphate | cytoplasm | 2.5.1.3 | 1035839.4.peg.28 | -
thiamine-phosphate kinase | ATP + Thiamin monophosphate -> ADP + Thiamine diphosphate | cytoplasm | 2.7.4.16 | g.23371.CDS.1945 | -
Thiamine-phosphate diphosphorylase | 2-Methyl-4-amino-5-hydroxymethylpyrimidine diphosphate + 4-Methyl-5-[2-(phosphonooxy)ethyl]-1,3-thiazole-2-carboxylate + 2 H+ <-> CO2 + Diphosphate + Thiamin monophosphate | cytoplasm | - | 1035839.4.28_5.peg | -
thiaminase | H2O + Thiamin -> 4-Amino-5-hydroxymethyl-2-methylpyrimidine + 4-Methyl-5-(2-hydroxyethyl)-thiazole + H+ | cytoplasm | 3.5.99.2 | g.23371.CDS.38 | -
hydroxymethylpyrimidine kinase (ATP) | 4-Amino-5-hydroxymethyl-2-methylpyrimidine + ATP -> 4-Amino-2-methyl-5-phosphomethylpyrimidine + ADP + H+ | cytoplasm | 2.7.1.49 | 1035839.4.peg.27 | -
phosphomethylpyrimidine kinase | 4-Amino-2-methyl-5-phosphomethylpyrimidine + ATP -> 2-Methyl-4-amino-5-hydroxymethylpyrimidine diphosphate + ADP | cytoplasm | 2.7.4.7 | 1035839.4.27_18.peg | -
hydroxyethylthiazole kinase | 4-Methyl-5-(2-hydroxyethyl)-thiazole + ATP -> 4-Methyl-5-(2-phosphoethyl)-thiazole + ADP + H+ | cytoplasm | 2.7.1.50 | g.23371.CDS.896 | -

Subsystem: Thiamine metabolism